Cardiolipin Biosynthesis CL(16:0/22:6(4Z,7Z,10Z,13Z,16Z,19Z)/18:0/14:0) (SMP0208164)

Organism: Homo sapiens
Category: Metabolite Pathway / Metabolic

Summary
Cardiolipin (CL) is an important component of the inner mitochondrial membrane where it constitutes about 20% of the total lipid composition. It is essential for the optimal function of numerous enzymes that are involved in mitochondrial energy metabolism (Wikipedia). Cardiolipin biosynthesis occurs mainly in the mitochondria, but there also exists an alternative synthesis route for CDP-diacylglycerol that takes place in the endoplasmic reticulum. This second route may supplement this pathway. All membrane-localized enzymes are coloured dark green in the image. First, dihydroxyacetone phosphate (or glycerone phosphate) from glycolysis is used by the cytosolic enzyme glycerol-3-phosphate dehydrogenase [NAD(+)] to synthesize sn-glycerol 3-phosphate. Second, the mitochondrial outer membrane enzyme glycerol-3-phosphate acyltransferase esterifies an acyl-group to the sn-1 position of sn-glycerol 3-phosphate to form 1-acyl-sn-glycerol 3-phosphate (lysophosphatidic acid or LPA). Third, the enzyme 1-acyl-sn-glycerol-3-phosphate acyltransferase converts LPA into phosphatidic acid (PA or 1,2-diacyl-sn-glycerol 3-phosphate) by esterifying an acyl-group to the sn-2 position of the glycerol backbone. PA is then transferred to the inner mitochondrial membrane to continue cardiolipin synthesis. Fourth, magnesium-dependent phosphatidate cytidylyltransferase catalyzes the conversion of PA into CDP-diacylglycerol. Fifth, CDP-diacylglycerol--glycerol-3-phosphate 3-phosphatidyltransferase synthesizes phosphatidylglycerophosphate (PGP). Sixth, phosphatidylglycerophosphatase and protein-tyrosine phosphatase dephosphorylates PGP to form phosphatidylglycerol (PG). Last, cardiolipin synthase catalyzes the synthesis of cardiolipin by transferring a phosphatidyl group from a second CDP-diacylglycerol to PG. It requires a divalent metal cation cofactor.

Proteins
Glycerol-3-phosphate dehydrogenase [NAD(+)], cytoplasmic (GPD1, P21695); 1-Acyl-sn-glycerol-3-phosphate acyltransferase epsilon (AGPAT5, Q9NUQ2); Phosphatidate cytidylyltransferase 2 (CDS2, O95674); CDP-diacylglycerol--glycerol-3-phosphate 3-phosphatidyltransferase, mitochondrial (PGS1, Q32NB8); Phosphatidylglycerophosphatase and protein-tyrosine phosphatase 1 (PTPMT1, Q8WUK0); Cardiolipin synthase (CRLS1, Q9UJA2); Glycerol-3-phosphate acyltransferase

Genes in the diagram
GPAM

Metabolites
CDP-DG(16:0/22:6(4Z,7Z,10Z,13Z,16Z,19Z)); CDP-DG(18:0/14:0); Coenzyme A; Cytidine monophosphate; Cytidine triphosphate; Dihydroxyacetone phosphate; Docosahexaenoyl-CoA; Glycerol 3-phosphate; Hydrogen Ion; LysoPA(16:0/0:0); NAD; NADH; PA(16:0/22:6(4Z,7Z,10Z,13Z,16Z,19Z)); PG(16:0/16:0); PGP(16:0/22:6(4Z,7Z,10Z,13Z,16Z,19Z)); Phosphate; Pyrophosphate; Water

Reactions among these elements
1. Dihydroxyacetone phosphate + NADH => Glycerol 3-phosphate + NAD; catalysed by Glycerol-3-phosphate dehydrogenase [NAD(+)], cytoplasmic (GPD1)
2. LysoPA(16:0/0:0) + Docosahexaenoyl-CoA => PA(16:0/22:6(4Z,7Z,10Z,13Z,16Z,19Z)) + Coenzyme A; catalysed by 1-Acyl-sn-glycerol-3-phosphate acyltransferase epsilon (AGPAT5)
3. Cytidine triphosphate + PA(16:0/22:6(4Z,7Z,10Z,13Z,16Z,19Z)) => Pyrophosphate + CDP-DG(16:0/22:6(4Z,7Z,10Z,13Z,16Z,19Z)); catalysed by Phosphatidate cytidylyltransferase 2 (CDS2)
4. CDP-DG(16:0/22:6(4Z,7Z,10Z,13Z,16Z,19Z)) + Glycerol 3-phosphate => PGP(16:0/22:6(4Z,7Z,10Z,13Z,16Z,19Z)) + Cytidine monophosphate; catalysed by CDP-diacylglycerol--glycerol-3-phosphate 3-phosphatidyltransferase, mitochondrial (PGS1)

References
PMID 16678169, PMID 21173190, PMID 22409430, PMID 18238778, PMID 16460752, PMID 24549054, PMID 7772607, PMID 14702039, PMID 17974005